Glycerolipid metabolism in Staphylococcus epidermidis RP62A
Subsystem of 176279.9 (emmamglass/Bacterial_Pathogens_GENRE_Database), a genome-scale metabolic model of Staphylococcus epidermidis RP62A. It holds 12 reactions and 23 genes.
The model file names no subsystems; reactions are grouped by the subsystem or pathway that their identifiers have in BiGG, VMH, KEGG or MetaCyc, so a group may be only a fragment of its pathway.
Gene identifiers with a prefix, such as ser:SERP2297, appear to be sequence matches in KEGG and can belong to other species.

- Triglyceride + H2O <=> 1,2-Diacyl-sn-glycerol + Fatty acid + H+ in the cytosol. Triacylglycerol acylhydrolase (EC 3.1.1.3), encoded by ser:SERP2297 or ser:SERP0018 or ser:SERP2388 or ser:SERP2336.
- H2O + NAD + D-Glyceraldehyde => NADH + 2 H+ + Glycerate in the cytosol. D-Glyceraldehyde:Nad+ Oxidoreductase (EC 1.2.1.3), encoded by sld:T261_0279 or ser:SERP2084 or ser:SERP1456 or ser:SERP1729.
- Glyceride + H2O <=> Carboxylic acid + Glycerol + H+ in the cytosol. Monoacylglycerol Acylhydrolase (EC 3.1.1.23, 3.1.1.79), encoded by dmt:DESME_01210 or thb:N186_08475 or snl:BJD96_10735.
- H2O + 1,2-Diacyl-sn-glycerol <=> Carboxylic acid + H+ + Glyceride in the cytosol. Diacylglycerol Acylhydrolase (EC 3.1.1.3, 3.1.1.79), encoded by ser:SERP2297 or ser:SERP0018 or ser:SERP2388 or ser:SERP2336.
- ATP + Glycerol <=> ADP + H+ + Glycerol-3-phosphate in the cytosol. ATP:glycerol 3-phosphotransferase (EC 2.7.1.30), encoded by ser:SERP0867.
- Acyl-CoA + H+ + Glycerol-3-phosphate <=> 1-Acyl-sn-glycerol 3-phosphate + CoA in the cytosol. acyl-CoA:sn-glycerol-3-phosphate 1-O-acyltransferase (EC 2.3.1.15), encoded by ser:SERP0924 or ser:SERP0795.
- CoA + 2 H+ + 1,2-diacyl-sn-glycerol 3-phosphate <=> 1-Acyl-sn-glycerol 3-phosphate + Acyl-CoA in the cytosol. Acyl-Coa:1-Acyl-Sn-Glycerol-3-Phosphate 2-O-Acyltransferase (EC 2.3.1.51), encoded by sep:SE1404.
- NAD + Glycerol <=> Glycerone + NADH + H+ in the cytosol. Glycerol:Nad+ 2-Oxidoreductase (EC 1.1.1.6), encoded by ser:SERP2346.
- UDP-glucose + 1,2-Diacyl-sn-glycerol <=> Glcbeta1->3acyl2Gro + UDP in the cytosol. UDPglucose:1,2-diacylglycerol 3-D-glucosyltransferase (EC 2.4.1.157, 2.4.1.336), encoded by mbf:BHV42_03375 or ser:SERP0606.
- UDP-glucose + Glcbeta1->3acyl2Gro <=> Diglucosyl-diacylglycerol + UDP in the cytosol. Diglucosyl diacylglycerol synthase (EC 2.4.1.-, 2.4.1.315), encoded by ser:SERP0606.
- Phosphatidylglycerol + Diglucosyl-diacylglycerol <=> Glycerophosphoglycoglycerolipid + 1,2-Diacyl-sn-glycerol in the cytosol. Phosphatidylglycerol:Membrane-Derived-Oligosaccharide-D-Glucose Glycerophosphotransferase (EC 2.7.8.20), encoded by ser:SERP0379 or orn:DV701_17895.
- ATP + 1,2-Diacyl-sn-glycerol <=> 1,2-diacyl-sn-glycerol 3-phosphate + ADP + H+ in the cytosol. ATP:1,2-diacylglycerol 3-phosphotransferase (EC 2.7.1.107), encoded by apr:Apre_0330 or ser:SERP1436 or pswu:SY83_10295.

Genes: dmt:DESME_01210, thb:N186_08475, snl:BJD96_10735, mbf:BHV42_03375, ser:SERP0606, ser:SERP2297, ser:SERP0018, ser:SERP2388, ser:SERP2336, apr:Apre_0330, ser:SERP1436, pswu:SY83_10295, ser:SERP0867, sld:T261_0279, ser:SERP2084, ser:SERP1456, ser:SERP1729, ser:SERP2346, ser:SERP0924, ser:SERP0795, ser:SERP0379, orn:DV701_17895, sep:SE1404